Butanoate metabolism in Citrobacter portucalensis (metagenomic species pangenome msp_0626)
Subsystem of Gut microbiome atlas model msp_0626, a genome-scale metabolic model of Citrobacter portucalensis (metagenomic species pangenome msp_0626). It holds 6 reactions.
The model file names no subsystems; reactions are grouped by the subsystem or pathway that their identifiers have in BiGG, VMH, KEGG or MetaCyc, so a group may be only a fragment of its pathway.

- NAD + CoA + Butanal -> NADH + H+ + Butyryl-CoA in the cytosol. butyraldehyde:NAD+ oxidoreductase (CoA-acetylating) (EC 1.2.1.10, 1.2.1.57), no gene assigned.
- NADH + H+ + 4-Oxobutanoate -> NAD + 4-Hydroxybutanoate in the cytosol. 4-Hydroxybutanoate:NAD+ oxidoreductase (EC 1.1.1.61), no gene assigned.
- Acetyl-CoA + 4-Hydroxybutanoate <-> Acetate + 4-Hydroxybutyryl-CoA in the cytosol. acetyl-CoA: 4-hydroxybutanoate CoA transferase (EC 2.8.3.-), no gene assigned.
- 4-Hydroxybutyryl-CoA <-> H2O + 3-Butenoyl-CoA in the cytosol. 4-hydroxybutyryl-CoA dehydratase (EC 4.2.1.120), no gene assigned.
- 3-Butenoyl-CoA <-> Crotonyl-CoA in the cytosol. Vinylacetyl-CoA delta3-delta2-isomerase (EC 5.3.3.3), no gene assigned.
- H2O + NAD + 3-Butyn-1-al -> NADH + 2 H+ + 3-Butynoate in the cytosol. 3-Butyn-1-al:NAD+ oxidoreductase (EC 1.2.1.3), no gene assigned.